Lactobacillus plantarum strain HFC8 (Tjmoutinho/Lactobacillus): Pentose and glucuronate interconversions
Organism: Lactiplantibacillus plantarum
8 reactions and 10 genes.
The model file names no subsystems; reactions are grouped by the subsystem or pathway that their identifiers have in BiGG, VMH, KEGG or MetaCyc, so a group may be only a fragment of its pathway.

1. Xylitol:NAD+ 2-oxidoreductase (D-xylulose-forming), EC 1.1.1.9
   NAD + Xylitol <=> NADH + H+ + D-Lyxulose  (cytosol)
   Genes: 1590_._154_._peg_._340

2. D-xylose aldose-ketose-isomerase, EC 5.3.1.5
   Xylose <=> D-Lyxulose  (cytosol)
   Genes: 1590_._154_._peg_._968

3. ATP:D-ribulose 5-phosphotransferase, EC 2.7.1.16, 2.7.1.47
   ATP + D-Ribulose <=> ADP + H+ + D-Ribulose5-phosphate  (cytosol)
   Genes: 1590_._154_._peg_._1935

4. UTP:alpha-D-glucose-1-phosphate uridylyltransferase, EC 2.7.7.9
   UTP + Glucose-1-phosphate <=> PPi + UDP-glucose  (cytosol)
   Genes: 1590_._154_._peg_._2447

5. L-ribulose-5-phosphate 3-epimerase, EC 5.-.-.-, 5.1.3.1, 5.1.3.22
   L-ribulose-5-phosphate <=> L-Xylulose 5-phosphate  (cytosol)
   Genes: 1590_._154_._peg_._1754 or 1590_._154_._peg_._2514

6. L-Arabitol:NADP+ 1-oxidoreductase, EC 1.1.1.21
   NADP + L-Lyxitol <=> NADPH + H+ + L-Arabinose  (cytosol)
   Genes: 1590_._154_._peg_._1676 or 1590_._154_._peg_._1957

7. L-Arabinose aldose-ketose-isomerase, EC 5.3.1.4
   L-Arabinose <=> L-Ribulose  (cytosol)
   Genes: 1590_._154_._peg_._846

8. L-xylulose 1-phosphate glycolaldehyde-lyase (glycerone-phosphate-forming), EC 4.1.2.19
   L-Xylulose 1-phosphate <=> Glycerone-phosphate + Glycolaldehyde  (cytosol)
   Genes: 1590_._154_._peg_._1090

Genes: 1590_._154_._peg_._340, 1590_._154_._peg_._1935, 1590_._154_._peg_._846, 1590_._154_._peg_._968, 1590_._154_._peg_._2447, 1590_._154_._peg_._1754, 1590_._154_._peg_._2514, 1590_._154_._peg_._1676, 1590_._154_._peg_._1957, 1590_._154_._peg_._1090